A KEGG organism pathway
Organism: Serratia marcescens subsp. marcescens Db11 (Prokaryotes > Bacteria > Enterobacteria > Serratia)
The steps and any description are KEGG's general ones. This genome's genes are matched to them by orthology.

[Reactions]
* L-4-Hydroxyphenylglycine + L-Arginine + L-Serine => Nocardicin G. 5 ATP + 3 L-4-Hydroxyphenylglycine + L-Arginine + L-Serine + H2O <=> 5 AMP + 5 Diphosphate + Nocardicin G + L-4-Hydroxyphenylglycyl-L-arginine (R10880). Catalysed by MbtH protein: SMDB11_4410, SMDB11_1730.
* L-Aspartate => 4-Phospho-L-aspartate. ATP + L-Aspartate <=> ADP + 4-Phospho-L-aspartate (R00480, EC 2.7.2.4). Catalysed by aspartate kinase: lysC (SMDB11_3734); bifunctional aspartokinase / homoserine dehydrogenase 1: thrA (SMDB11_0001); bifunctional aspartokinase / homoserine dehydrogenase 2: metL (SMDB11_4009).
* Sulfate => Adenylyl sulfate. ATP + Sulfate <=> Diphosphate + Adenylyl sulfate (R00529, EC 2.7.7.4). Catalysed by sulfate adenylyltransferase subunit 1: cysN (SMDB11_0129); sulfate adenylyltransferase subunit 2: cysD (SMDB11_0128).
* Pyruvate + L-Aspartate 4-semialdehyde => (2S,4S)-4-Hydroxy-2,3,4,5-tetrahydrodipicolinate. L-Aspartate 4-semialdehyde + Pyruvate <=> (2S,4S)-4-Hydroxy-2,3,4,5-tetrahydrodipicolinate + H2O (R10147, EC 4.3.3.7). Catalysed by 4-hydroxy-tetrahydrodipicolinate synthase: dapA (SMDB11_2904), SMDB11_1496.
* (2S,4S)-4-Hydroxy-2,3,4,5-tetrahydrodipicolinate => 2,3,4,5-Tetrahydrodipicolinate. 2,3,4,5-Tetrahydrodipicolinate + NAD+ + H2O <=> (2S,4S)-4-Hydroxy-2,3,4,5-tetrahydrodipicolinate + NADH + H+ (R04198, EC 1.17.1.8). Catalysed by 4-hydroxy-tetrahydrodipicolinate reductase: dapB (SMDB11_0024).
* (2S,4S)-4-Hydroxy-2,3,4,5-tetrahydrodipicolinate => 2,3,4,5-Tetrahydrodipicolinate. 2,3,4,5-Tetrahydrodipicolinate + NADP+ + H2O <=> (2S,4S)-4-Hydroxy-2,3,4,5-tetrahydrodipicolinate + NADPH + H+ (R04199, EC 1.17.1.8). Catalysed by 4-hydroxy-tetrahydrodipicolinate reductase: dapB.
* Tabtoxinine-beta-lactam => N1-Acetyl-tabtoxinine-beta-lactam. Acetyl-CoA + Tabtoxinine-beta-lactam <=> CoA + N1-Acetyl-tabtoxinine-beta-lactam (R10893, EC 2.3.1.-). Catalysed by acetyltransferase: ttr (SMDB11_4367).

[Other genes on the map]
* asd (SMDB11_3892): aspartate-semialdehyde dehydrogenase,NAD(P)-binding [K00133; EC 1.2.1.11]

This pathway is Monobactam biosynthesis - Serratia marcescens subsp. marcescens Db11.
KEGG pathway smac00261
Class: Metabolism > Biosynthesis of other secondary metabolites
